Metabolic pathways - Streptomyces vietnamensis (part 8 of 9)
KEGG pathway svt01100
Organism: Streptomyces vietnamensis (Prokaryotes > Bacteria > Actinomycetota > Streptomyces)
Projected from a reference pathway through KEGG orthologs, so not all of it need apply to this organism.

[Further reactions]
NAD+ <=> NADP+. ATP + NAD+ <=> ADP + NADP+ (R00104, EC 2.7.1.23). Catalysed by NAD+ kinase: ppnK (SVTN_08550).
NAD+ <=> Nicotinamide. NAD+ + Histone N6-acetyl-L-lysine + H2O <=> Nicotinamide + Histone-L-lysine + O-Acetyl-ADP-ribose + H+ (R10633, EC 2.3.1.286). Catalysed by NAD-dependent protein deacetylase/lipoamidase: SVTN_30710.
NAD+ <=> Nicotinamide. NAD+ + Protein N6-acetyl-L-lysine + H2O <=> Nicotinamide + Protein lysine + O-Acetyl-ADP-ribose + H+ (R10634, EC 2.3.1.286). Catalysed by NAD-dependent protein deacetylase/lipoamidase: SVTN_30710.
NAD+ <=> NADP+. NADPH + NAD+ + H+ <=> NADP+ + NADH + H+ (R13176, EC 7.1.1.1). Catalysed by proton-translocating NAD(P)+ transhydrogenase subunit alpha: SVTN_34435; proton-translocating NAD(P)+ transhydrogenase subunit beta: pntB (SVTN_34440).
dGDP <=> dGTP. dGTP + Pyruvate <=> dGDP + Phosphoenolpyruvate (R01858, EC 2.7.1.40). Catalysed by pyruvate kinase: SVTN_09665, SVTN_26135.
dGDP <=> dGMP. ATP + dGMP <=> ADP + dGDP (R02090, EC 2.7.4.8). Catalysed by guanylate kinase: SVTN_06750.
dCDP <=> dCMP. ATP + dCMP <=> ADP + dCDP (R01665, EC 2.7.4.25). Catalysed by CMP/dCMP kinase: SVTN_08405.
Links Enzyme N6-(lipoyl)lysine + 4-Methyl-2-oxopentanoate and [Dihydrolipoyllysine-residue (2-methylpropanoyl)transferase] S-(3-methylbutanoyl)dihydrolipoyllysine. 4-Methyl-2-oxopentanoate + Enzyme N6-(lipoyl)lysine <=> [Dihydrolipoyllysine-residue (2-methylpropanoyl)transferase] S-(3-methylbutanoyl)dihydrolipoyllysine + CO2 (R01702, EC 1.2.4.4). Catalysed by 2-oxoisovalerate dehydrogenase E1 component subunit alpha: SVTN_18455, SVTN_18545; 2-oxoisovalerate dehydrogenase E1 component subunit beta: SVTN_18450, SVTN_18540.
GDP-mannose <=> GDP-D-mannuronate. GDP-mannose + H2O + 2 NAD+ <=> GDP-D-mannuronate + 2 NADH + 2 H+ (R00880, EC 1.1.1.132). Catalysed by GDP-mannose 6-dehydrogenase: SVTN_36100.
L-Alanine <=> Pyruvate. L-Alanine + NAD+ + H2O <=> Pyruvate + Ammonia + NADH + H+ (R00396, EC 1.4.1.1). Catalysed by alanine dehydrogenase: SVTN_08475.
L-Alanine <=> L-Aspartate. L-Aspartate <=> L-Alanine + CO2 (R00397, EC 4.1.1.12). Catalysed by aspartate 4-decarboxylase: SVTN_13840.
L-Alanine <=> D-Alanine (R00401, EC 5.1.1.1). Catalysed by alanine racemase: SVTN_23035.
L-Citrulline <=> L-Arginine. L-Arginine + H2O <=> L-Citrulline + Ammonia (R00552, EC 3.5.3.6). Catalysed by arginine deiminase: SVTN_00430, SVTN_28995.
N(omega)-Hydroxyarginine <=> Nitric oxide. 2 N(omega)-Hydroxyarginine + Reduced flavodoxin + 2 Oxygen <=> 2 L-Citrulline + 2 Nitric oxide + Oxidized flavodoxin + 2 H2O (R11713, EC 1.14.14.47). Catalysed by nitric-oxide synthase, bacterial: SVTN_35450.
4-Guanidinobutanamide <=> 4-Guanidinobutanoate. 4-Guanidinobutanamide + H2O <=> 4-Guanidinobutanoate + Ammonia (R03180, EC 3.5.1.4). Catalysed by amidase: SVTN_01330, SVTN_02210, SVTN_04210.
L-Arginine <=> D-Arginine (R00567, EC 5.1.1.10). Catalysed by amino-acid racemase: SVTN_14145.
D-Arginine <=> 5-Guanidino-2-oxopentanoate. D-Arginine + H2O + Oxygen <=> 5-Guanidino-2-oxopentanoate + Ammonia + Hydrogen peroxide (R02923, EC 1.4.3.3). Catalysed by D-amino-acid oxidase: SVTN_31495, SVTN_33545.
L-Arginine <=> N(omega)-Hydroxyarginine. 2 L-Arginine + 2 Reduced flavodoxin + 2 Oxygen <=> 2 N(omega)-Hydroxyarginine + 2 Oxidized flavodoxin + 2 H2O (R11712, EC 1.14.14.47). Catalysed by nitric-oxide synthase, bacterial: SVTN_35450.
L-Citrulline <=> L-Arginine. 2 L-Arginine + 3 Reduced flavodoxin + 4 Oxygen <=> 2 L-Citrulline + 2 Nitric oxide + 3 Oxidized flavodoxin + 4 H2O (R11711, EC 1.14.14.47). Catalysed by nitric-oxide synthase, bacterial: SVTN_35450.
Indole <=> L-Tryptophan. L-Serine + Indole <=> L-Tryptophan + H2O (R00674, EC 4.2.1.20). Catalysed by tryptophan synthase alpha chain: SVTN_09870; tryptophan synthase beta chain: SVTN_09875.
3-Dehydroshikimate <=> Shikimate. Shikimate + NAD+ <=> 3-Dehydroshikimate + NADH + H+ (R06847, EC 1.1.1.24). Catalysed by quinate/shikimate dehydrogenase (NAD+): SVTN_37120.
Pyridoxal phosphate <=> Pyridoxamine phosphate. Pyridoxamine phosphate + H2O + Oxygen <=> Pyridoxal phosphate + Ammonia + Hydrogen peroxide (R00277, EC 1.4.3.5). Catalysed by pyridoxamine 5'-phosphate oxidase: SVTN_16255, SVTN_21830.
D-Gluconic acid <=> D-Glucono-1,5-lactone. D-Glucono-1,5-lactone + H2O <=> D-Gluconic acid (R01519, EC 3.1.1.17). Catalysed by gluconolactonase: SVTN_35080.
D-Gluconic acid <=> 6-Phospho-D-gluconate. ATP + D-Gluconic acid <=> ADP + 6-Phospho-D-gluconate (R01737, EC 2.7.1.12). Catalysed by gluconokinase: SVTN_07860.
O-Phospho-L-serine <=> L-Cysteine. O-Phospho-L-serine + Hydrogen sulfide <=> L-Cysteine + Orthophosphate (R07274, EC 2.5.1.47). Catalysed by cysteine synthase: SVTN_04780.
O-Phospho-L-serine <=> S-Sulfo-L-cysteine. O-Phospho-L-serine + Thiosulfate <=> S-Sulfo-L-cysteine + Orthophosphate (R12092, EC 2.8.5.1). Catalysed by S-sulfo-L-cysteine synthase (3-phospho-L-serine-dependent): SVTN_20190.
Tryptamine <=> Indole-3-acetaldehyde. Tryptamine + H2O + Oxygen <=> Indole-3-acetaldehyde + Ammonia + Hydrogen peroxide (R02173, EC 1.4.3.4). Catalysed by monoamine oxidase: SVTN_02205, SVTN_04560, SVTN_04605, SVTN_04610, SVTN_08520, SVTN_30075, SVTN_36630.
Androstenedione <=> Androsta-1,4-diene-3,17-dione. Androstenedione + Acceptor <=> Androsta-1,4-diene-3,17-dione + Reduced acceptor (R09884, EC 1.3.99.4). Catalysed by 3-oxosteroid 1-dehydrogenase: SVTN_35930.
Androsta-1,4-diene-3,17-dione <=> 9alpha-Hydroxyandrosta-1,4-diene-3,17-dione. Androsta-1,4-diene-3,17-dione + 2 Reduced ferredoxin + 2 H+ + Oxygen <=> 9alpha-Hydroxyandrosta-1,4-diene-3,17-dione + 2 Oxidized ferredoxin + H2O (R09860, EC 1.14.15.30). Catalysed by 3-ketosteroid 9alpha-monooxygenase subunit A: SVTN_35870; 3-ketosteroid 9alpha-monooxygenase subunit B: SVTN_35880.
3-Hydroxy-9,10-secoandrosta-1,3,5(10)-triene-9,17-dione <=> 3,4-Dihydroxy-9,10-secoandrosta-1,3,5(10)-triene-9,17-dione. 3-Hydroxy-9,10-secoandrosta-1,3,5(10)-triene-9,17-dione + Reduced FMN + Oxygen <=> 3,4-Dihydroxy-9,10-secoandrosta-1,3,5(10)-triene-9,17-dione + FMN + H2O (R09819, EC 1.14.14.12). Catalysed by 3-hydroxy-9,10-secoandrosta-1,3,5(10)-triene-9,17-dione monooxygenase: SVTN_35900, SVTN_35905; 3-hydroxy-9,10-secoandrosta-1,3,5(10)-triene-9,17-dione monooxygenase reductase component: SVTN_22010, SVTN_35920.
3,4-Dihydroxy-9,10-secoandrosta-1,3,5(10)-triene-9,17-dione <=> 3-Hydroxy-5,9,17-trioxo-4,5:9,10-disecoandrosta-1(10),2-dien-4-oate. 3,4-Dihydroxy-9,10-secoandrosta-1,3,5(10)-triene-9,17-dione + Oxygen <=> 3-Hydroxy-5,9,17-trioxo-4,5:9,10-disecoandrosta-1(10),2-dien-4-oate (R04597, EC 1.13.11.25). Catalysed by 3,4-dihydroxy-9,10-secoandrosta-1,3,5(10)-triene-9,17-dione 4,5-dioxygenase: SVTN_35915.
3-Hydroxy-5,9,17-trioxo-4,5:9,10-disecoandrosta-1(10),2-dien-4-oate <=> 3-[(3aS,4S,7aS)-7a-Methyl-1,5-dioxo-octahydro-1H-inden-4-yl]propanoate. 3-Hydroxy-5,9,17-trioxo-4,5:9,10-disecoandrosta-1(10),2-dien-4-oate + H2O <=> 3-[(3aS,4S,7aS)-7a-Methyl-1,5-dioxo-octahydro-1H-inden-4-yl]propanoate + (2Z,4Z)-2-Hydroxyhexa-2,4-dienoate (R09883, EC 3.7.1.17). Catalysed by 4,5:9,10-diseco-3-hydroxy-5,9,17-trioxoandrosta-1(10),2-diene-4-oate hydrolase: SVTN_35910.
3-[(3aS,4S,7aS)-7a-Methyl-1,5-dioxo-octahydro-1H-inden-4-yl]propanoate <=> 3-[(3aS,4S,7aS)-7a-Methyl-1,5-dioxo-octahydro-1H-inden-4-yl]propanoyl-CoA. ATP + 3-[(3aS,4S,7aS)-7a-Methyl-1,5-dioxo-octahydro-1H-inden-4-yl]propanoate + CoA <=> AMP + Diphosphate + 3-[(3aS,4S,7aS)-7a-Methyl-1,5-dioxo-octahydro-1H-inden-4-yl]propanoyl-CoA (R10769, EC 6.2.1.41). Catalysed by HIP---CoA ligase: SVTN_16190, SVTN_35955.
Thymine <=> Thymidine. Thymidine + Orthophosphate <=> Thymine + 2-Deoxy-D-ribose 1-phosphate (R01570, EC 2.4.2.2, 2.4.2.4). Catalysed by thymidine phosphorylase: SVTN_23695; purine/pyrimidine-nucleoside phosphorylase: SVTN_03075.
Thymidine <=> dTMP. ATP + Thymidine <=> ADP + dTMP (R01567, EC 2.7.1.21). Catalysed by thymidine kinase: SVTN_28250.
dTTP <=> dTMP. dTTP + H2O <=> dTMP + Diphosphate (R11323, EC 3.6.1.-). Catalysed by nucleoside triphosphate pyrophosphatase: SVTN_23865.
Thymidine <=> dTMP. dTMP + H2O <=> Thymidine + Orthophosphate (R01569, EC 3.1.3.5). Catalysed by 5'-nucleotidase: SVTN_20425; 5'-nucleotidase: SVTN_13995; 5'-nucleotidase / UDP-sugar diphosphatase: SVTN_28510.
7,8-Diaminononanoate <=> 8-Amino-7-(carboxyamino)nonanoate. 7,8-Diaminononanoate + CO2 <=> 8-Amino-7-(carboxyamino)nonanoate (R12933, EC 6.3.3.3). Catalysed by dethiobiotin synthetase: SVTN_05635.
3-Hydroxypimeloyl-CoA <=> 3-Oxopimeloyl-CoA. 3-Hydroxypimeloyl-CoA + NAD+ <=> 3-Oxopimeloyl-CoA + NADH + H+ (R05305, EC 1.1.1.35). Catalysed by 3-hydroxyacyl-CoA dehydrogenase / enoyl-CoA hydratase / 3-hydroxybutyryl-CoA epimerase: SVTN_31430.
3-Oxopimeloyl-CoA <=> Glutaryl-CoA. 3-Oxopimeloyl-CoA + CoA <=> Glutaryl-CoA + Acetyl-CoA (R05586, EC 2.3.1.16). Catalysed by acetyl-CoA acyltransferase: SVTN_11580, SVTN_35815, SVTN_11275, SVTN_29160.
Biotin <=> Biotinyl-5'-AMP. ATP + Biotin <=> Diphosphate + Biotinyl-5'-AMP (R01074, EC 6.3.4.15). Catalysed by BirA family transcriptional regulator, biotin operon repressor / biotin---[acetyl-CoA-carboxylase] ligase: SVTN_23890.
Biotinyl-5'-AMP <=> Holo-[carboxylase]. Biotinyl-5'-AMP + Apo-[carboxylase] <=> AMP + Holo-[carboxylase] (R05145, EC 6.3.4.15). Catalysed by BirA family transcriptional regulator, biotin operon repressor / biotin---[acetyl-CoA-carboxylase] ligase: SVTN_23890.
Urea <=> HCO3-. Urea + 2 H2O <=> HCO3- + 2 Ammonia (R13420, EC 3.5.1.5). Catalysed by urease subunit alpha: ureC (SVTN_05570), SVTN_26770, SVTN_34550; urease subunit beta: SVTN_05575; urease subunit gamma: ureA (SVTN_05580); urease subunit gamma/beta: SVTN_26765, SVTN_34545.
HCO3- <=> CO2. HCO3- + H+ <=> CO2 + H2O (R10092, EC 4.2.1.1). Catalysed by carbonic anhydrase: SVTN_10155, SVTN_29825, SVTN_35965.
alpha-Maltose 1-phosphate <=> Amylose. alpha-Maltose 1-phosphate + Amylose(n) <=> Orthophosphate + Amylose(n+2) (R09994, EC 2.4.99.16). Catalysed by starch synthase (maltosyl-transferring): SVTN_26235.
Starch <=> Dextrin. Starch <=> Dextrin + Maltose (R02112, EC 3.2.1.1). Catalysed by alpha-amylase: SVTN_10835; maltose alpha-D-glucosyltransferase / alpha-amylase: SVTN_26230.
Maltodextrin <=> Maltose. Maltodextrin + H2O <=> Maltose (R11262, EC 3.2.1.1). Catalysed by alpha-amylase: SVTN_10835; maltose alpha-D-glucosyltransferase / alpha-amylase: SVTN_26230.
Maltose <=> D-Glucose. Maltose + H2O <=> 2 D-Glucose (R00028, EC 3.2.1.20). Catalysed by alpha-glucosidase: SVTN_06340, SVTN_10845.
Maltose <=> alpha,alpha-Trehalose (R01557, EC 5.4.99.16). Catalysed by maltose alpha-D-glucosyltransferase / alpha-amylase: SVTN_26230.
Maltose <=> D-Glucose. Amylose + n D-Glucose <=> n Maltose (R05196, EC 2.4.1.25). Catalysed by 4-alpha-glucanotransferase: SVTN_13130.
Maltose <=> alpha-Maltose 1-phosphate. ATP + Maltose <=> ADP + alpha-Maltose 1-phosphate (R09945, EC 2.7.1.175). Catalysed by maltokinase: SVTN_26225.
4a-Hydroxytetrahydrobiopterin <=> Dihydrobiopterin. 4a-Hydroxytetrahydrobiopterin <=> Dihydrobiopterin + H2O (R04734, EC 4.2.1.96). Catalysed by 4a-hydroxytetrahydrobiopterin dehydratase: SVTN_31005, SVTN_39180.
Tetrahydrobiopterin <=> 7,8-Dihydrobiopterin. Tetrahydrobiopterin + NADP+ <=> 7,8-Dihydrobiopterin + NADPH + H+ (R11765, EC 1.5.1.3). Catalysed by dihydrofolate reductase: SVTN_01790.
Naringenin <=> Naringenin 7-O-beta-D-glucoside. Naringenin 7-O-beta-D-glucoside + H2O <=> Naringenin + beta-D-Glucose (R13081, EC 3.2.1.21). Catalysed by beta-glucosidase: SVTN_00960, SVTN_12015; beta-glucosidase: SVTN_00950, SVTN_32515, SVTN_32800, SVTN_35255.
Tyramine <=> 4-Hydroxyphenylacetaldehyde. Tyramine + H2O + Oxygen <=> 4-Hydroxyphenylacetaldehyde + Ammonia + Hydrogen peroxide (R02382, EC 1.4.3.21, 1.4.3.4). Catalysed by monoamine oxidase: SVTN_02205, SVTN_04560, SVTN_04605, SVTN_04610, SVTN_08520, SVTN_30075, SVTN_36630; primary-amine oxidase: SVTN_29490.
L-2,4-Diaminobutanoate <=> 1,3-Diaminopropane. L-2,4-Diaminobutanoate <=> 1,3-Diaminopropane + CO2 (R07650, EC 4.1.1.86). Catalysed by L-2,4-diaminobutyrate decarboxylase: SVTN_09685, SVTN_13760.
1,3-Diaminopropane <=> 3-Aminopropanal. 1,3-Diaminopropane + Oxygen + H2O <=> 3-Aminopropanal + Ammonia + Hydrogen peroxide (R03139, EC 1.4.3.21). Catalysed by primary-amine oxidase: SVTN_29490.
Ectoine <=> 5-Hydroxyectoine. Ectoine + 2-Oxoglutarate + Oxygen <=> 5-Hydroxyectoine + Succinate + CO2 (R08050, EC 1.14.11.55). Catalysed by ectoine hydroxylase: SVTN_02540.
(S)-4-Hydroxymandelonitrile <=> Dhurrin. Dhurrin + H2O <=> (S)-4-Hydroxymandelonitrile + beta-D-Glucose (R10035, EC 3.2.1.21). Catalysed by beta-glucosidase: SVTN_00960, SVTN_12015; beta-glucosidase: SVTN_00950, SVTN_32515, SVTN_32800, SVTN_35255.
Galactosylceramide <=> Sulfatide. Sulfatide + H2O <=> Galactosylceramide + Sulfate (R04856, EC 3.1.6.8). Catalysed by arylsulfatase A: SVTN_32040.
Reduced FMN <=> FMN. Reduced FMN + NADP+ <=> FMN + NADPH + H+ (R05706, EC 1.5.1.38). Catalysed by FMN reductase: SVTN_18155.
Reduced FMN <=> Prenylated FMNH2. Dimethylallyl phosphate + Reduced FMN <=> Prenylated FMNH2 + Orthophosphate (R11225, EC 2.5.1.129). Catalysed by flavin prenyltransferase: SVTN_16300.
L-Ribulose 5-phosphate <=> L-Ribulose. ATP + L-Ribulose <=> ADP + L-Ribulose 5-phosphate (R02439, EC 2.7.1.16). Catalysed by L-ribulokinase: SVTN_36815.
S-(Hydroxymethyl)glutathione <=> S-Formylglutathione. S-(Hydroxymethyl)glutathione + NAD+ <=> S-Formylglutathione + NADH + H+ (R06983, EC 1.1.1.284). Catalysed by S-(hydroxymethyl)glutathione dehydrogenase / alcohol dehydrogenase: SVTN_08075, SVTN_11240, SVTN_37385.
Methylamine <=> N-Methyl-L-glutamate. Methylamine + L-Glutamate <=> Ammonia + N-Methyl-L-glutamate (R01586, EC 2.1.1.21). Catalysed by methylamine---glutamate N-methyltransferase subunit C: SVTN_01945.
D-Galacturonate <=> D-Galactaro-1,5-lactone. D-Galacturonate + NAD+ <=> D-Galactaro-1,5-lactone + NADH + H+ (R10841, EC 1.1.1.203). Catalysed by uronate dehydrogenase: SVTN_09130.
Dopamine <=> 3,4-Dihydroxyphenylacetaldehyde. Dopamine + H2O + Oxygen <=> 3,4-Dihydroxyphenylacetaldehyde + Ammonia + Hydrogen peroxide (R04300, EC 1.4.3.21, 1.4.3.4). Catalysed by monoamine oxidase: SVTN_02205, SVTN_04560, SVTN_04605, SVTN_04610, SVTN_08520, SVTN_30075, SVTN_36630; primary-amine oxidase: SVTN_29490.
3-Methoxytyramine <=> 3-Methoxy-4-hydroxyphenylacetaldehyde. 3-Methoxytyramine + H2O + Oxygen <=> 3-Methoxy-4-hydroxyphenylacetaldehyde + Hydrogen peroxide + Ammonia (R04890, EC 1.4.3.4). Catalysed by monoamine oxidase: SVTN_02205, SVTN_04560, SVTN_04605, SVTN_04610, SVTN_08520, SVTN_30075, SVTN_36630.
5-Oxoproline <=> L-Glutamate. ATP + 5-Oxoproline + 2 H2O <=> ADP + Orthophosphate + L-Glutamate (R00251, EC 3.5.2.9). Catalysed by 5-oxoprolinase (ATP-hydrolysing): SVTN_06435; 5-oxoprolinase (ATP-hydrolysing) subunit A: SVTN_06420.
Propanoate <=> Propanoyl-CoA. ATP + Propanoate + CoA <=> ADP + Orthophosphate + Propanoyl-CoA (R00920, EC 6.2.1.13). Catalysed by acetate---CoA ligase (ADP-forming): SVTN_22025, SVTN_27940.
Propanoate <=> Propanoyl-CoA. ATP + Propanoate + CoA <=> AMP + Diphosphate + Propanoyl-CoA (R00925, EC 6.2.1.1). Catalysed by acetyl-CoA synthetase: SVTN_17310, SVTN_30220.
Propanoate <=> Propanoyl phosphate. ATP + Propanoate <=> ADP + Propanoyl phosphate (R01353, EC 2.7.2.1). Catalysed by acetate kinase: SVTN_26140.
D-Tagatose 6-phosphate <=> D-Tagatose 1,6-bisphosphate. D-Tagatose 6-phosphate + ATP <=> D-Tagatose 1,6-bisphosphate + ADP (R03236, EC 2.7.1.11). Catalysed by ATP-dependent phosphofructokinase / diphosphate-dependent phosphofructokinase: SVTN_05520, SVTN_26150.
myo-Inositol 4-phosphate <=> myo-Inositol. myo-Inositol 4-phosphate + H2O <=> myo-Inositol + Orthophosphate (R01186, EC 3.1.3.25). Catalysed by myo-inositol-1(or 4)-monophosphatase: SVTN_28315.
Glycerone <=> Glycerone phosphate. Phosphoenolpyruvate + Glycerone <=> Pyruvate + Glycerone phosphate (R01012, EC 2.7.1.121). Catalysed by phosphoenolpyruvate---glycerone phosphotransferase subunit DhaK: SVTN_03910; phosphoenolpyruvate---glycerone phosphotransferase subunit DhaL: SVTN_03915; phosphoenolpyruvate---glycerone phosphotransferase subunit DhaM: SVTN_03920.
Agmatine <=> N-Carbamoylputrescine. Agmatine + H2O <=> N-Carbamoylputrescine + Ammonia (R01416, EC 3.5.3.12). Catalysed by agmatine deiminase: SVTN_04375, SVTN_04430, SVTN_04495, SVTN_26775, SVTN_29960, SVTN_34525, SVTN_34555, SVTN_34590.
4-Aminobutyraldehyde <=> 4-Aminobutanoate. 4-Aminobutyraldehyde + NADP+ + H2O <=> 4-Aminobutanoate + NADPH + H+ (R01986, EC 1.2.1.3). Catalysed by aldehyde dehydrogenase (NAD+): SVTN_08080, SVTN_11435, SVTN_17010, SVTN_23795, SVTN_35995.
4-Aminobutyraldehyde <=> 4-Aminobutanoate. 4-Aminobutyraldehyde + NAD+ + H2O <=> 4-Aminobutanoate + NADH + H+ (R02549, EC 1.2.1.19, 1.2.1.3). Catalysed by aldehyde dehydrogenase (NAD+): SVTN_08080, SVTN_11435, SVTN_17010, SVTN_23795, SVTN_35995; aminobutyraldehyde dehydrogenase: SVTN_30135.
N-Methylputrescine <=> 1-Methylpyrrolinium. N-Methylputrescine + Oxygen + H+ <=> 1-Methylpyrrolinium + Hydrogen peroxide + Ammonia (R04027, EC 1.4.3.21). Catalysed by primary-amine oxidase: SVTN_29490.
Putrescine <=> N-Acetylputrescine. Acetyl-CoA + Putrescine <=> CoA + N-Acetylputrescine (R01154, EC 2.3.1.57). Catalysed by diamine N-acetyltransferase: SVTN_20690.
L-Noradrenaline <=> 3,4-Dihydroxymandelaldehyde. L-Noradrenaline + H2O + Oxygen <=> 3,4-Dihydroxymandelaldehyde + Ammonia + Hydrogen peroxide (R02532, EC 1.4.3.4). Catalysed by monoamine oxidase: SVTN_02205, SVTN_04560, SVTN_04605, SVTN_04610, SVTN_08520, SVTN_30075, SVTN_36630.
3,4-Dihydroxymandelaldehyde <=> L-Adrenaline. L-Adrenaline + H2O + Oxygen <=> 3,4-Dihydroxymandelaldehyde + Methylamine + Hydrogen peroxide (R02919, EC 1.4.3.4). Catalysed by monoamine oxidase: SVTN_02205, SVTN_04560, SVTN_04605, SVTN_04610, SVTN_08520, SVTN_30075, SVTN_36630.
L-Metanephrine <=> 3-Methoxy-4-hydroxyphenylglycolaldehyde. L-Metanephrine + H2O + Oxygen <=> 3-Methoxy-4-hydroxyphenylglycolaldehyde + Hydrogen peroxide + Methylamine (R04894, EC 1.4.3.4). Catalysed by monoamine oxidase: SVTN_02205, SVTN_04560, SVTN_04605, SVTN_04610, SVTN_08520, SVTN_30075, SVTN_36630.
3,4-Dihydroxymandelaldehyde <=> 3,4-Dihydroxyphenylethyleneglycol. 3,4-Dihydroxyphenylethyleneglycol + NAD+ <=> 3,4-Dihydroxymandelaldehyde + NADH + H+ (R04880, EC 1.1.1.1). Catalysed by S-(hydroxymethyl)glutathione dehydrogenase / alcohol dehydrogenase: SVTN_08075, SVTN_11240, SVTN_37385; alcohol dehydrogenase, propanol-preferring: SVTN_36135.
L-Normetanephrine <=> 3-Methoxy-4-hydroxyphenylglycolaldehyde. L-Normetanephrine + H2O + Oxygen <=> 3-Methoxy-4-hydroxyphenylglycolaldehyde + Ammonia + Hydrogen peroxide (R04893, EC 1.4.3.4). Catalysed by monoamine oxidase: SVTN_02205, SVTN_04560, SVTN_04605, SVTN_04610, SVTN_08520, SVTN_30075, SVTN_36630.
Creatinine <=> N-Methylhydantoin. Creatinine + H2O <=> N-Methylhydantoin + Ammonia (R02922, EC 3.5.4.21). Catalysed by cytosine/creatinine deaminase: SVTN_22560; cytosine/creatinine deaminase: SVTN_16365.
L-Glutamate 5-semialdehyde <=> L-Glutamate. L-Glutamate 5-semialdehyde + NAD+ + H2O <=> L-Glutamate + NADH + H+ (R00245, EC 1.2.1.88). Catalysed by 1-pyrroline-5-carboxylate dehydrogenase: SVTN_26715.
D-Galactose <=> D-Galactonate. D-Galactose + Oxygen + H2O <=> D-Galactonate + Hydrogen peroxide (R01098, EC 1.1.3.9). Catalysed by galactose oxidase: SVTN_32435.
D-Galactose <=> D-Tagatose (R13545, EC 5.3.1.4). Catalysed by L-arabinose isomerase: SVTN_36820.
UDP-L-arabinose <=> UDP-L-arabinofuranose (R09009, EC 5.4.99.9). Catalysed by UDP-galactopyranose mutase: SVTN_39610.
Arabinan <=> L-Arabinose. Arabinan + H2O <=> Arabinan + L-Arabinose (R01762, EC 3.2.1.55). Catalysed by non-reducing end alpha-L-arabinofuranosidase: SVTN_00935.
Raffinose <=> Sucrose. Raffinose + H2O <=> D-Galactose + Sucrose (R01103, EC 3.2.1.22). Catalysed by alpha-galactosidase: SVTN_00920, SVTN_00990, SVTN_36345.
Raffinose <=> Melibiose. Raffinose + H2O <=> Melibiose + D-Fructose (R02410, EC 3.2.1.26). Catalysed by beta-fructofuranosidase: SVTN_02815.
Melibiose <=> D-Glucose. Melibiose + H2O <=> D-Galactose + D-Glucose (R01101, EC 3.2.1.22). Catalysed by alpha-galactosidase: SVTN_00920, SVTN_00990, SVTN_36345.
Stachyose <=> D-Gal alpha 1->6D-Gal alpha 1->6D-Glucose. Stachyose + H2O <=> D-Gal alpha 1->6D-Gal alpha 1->6D-Glucose + D-Fructose (R03635, EC 3.2.1.26). Catalysed by beta-fructofuranosidase: SVTN_02815.
D-Gal alpha 1->6D-Gal alpha 1->6D-Glucose <=> D-Galactose. D-Gal alpha 1->6D-Gal alpha 1->6D-Glucose + H2O <=> D-Galactose + Melibiose (R05549, EC 3.2.1.22). Catalysed by alpha-galactosidase: SVTN_00920, SVTN_00990, SVTN_36345.
Raffinose <=> Stachyose. Stachyose + H2O <=> Raffinose + D-Galactose (R03634, EC 3.2.1.22). Catalysed by alpha-galactosidase: SVTN_00920, SVTN_00990, SVTN_36345.
sn-Glycerol 3-phosphate <=> Glycerol. sn-Glycerol 3-phosphate + H2O <=> Glycerol + Orthophosphate (R00841, EC 3.1.3.21). Catalysed by glycerol-1-phosphatase: SVTN_08575.
sn-Glycerol 3-phosphate <=> Glycerone phosphate. sn-Glycerol 3-phosphate + NAD+ <=> Glycerone phosphate + NADH + H+ (R00842, EC 1.1.1.94). Catalysed by glycerol-3-phosphate dehydrogenase (NAD(P)+): SVTN_27000.
sn-Glycerol 3-phosphate <=> Glycerone phosphate. sn-Glycerol 3-phosphate + NADP+ <=> Glycerone phosphate + NADPH + H+ (R00844, EC 1.1.1.94). Catalysed by glycerol-3-phosphate dehydrogenase (NAD(P)+): SVTN_27000.
sn-Glycerol 3-phosphate <=> Glycerol. ATP + Glycerol <=> ADP + sn-Glycerol 3-phosphate (R00847, EC 2.7.1.30). Catalysed by glycerol kinase: glpK (SVTN_07730).
sn-Glycerol 3-phosphate <=> Glycerone phosphate. sn-Glycerol 3-phosphate + FAD <=> Glycerone phosphate + FADH2 (R00848, EC 1.1.5.3). Catalysed by glycerol-3-phosphate dehydrogenase: SVTN_03985, SVTN_07735, SVTN_23220, SVTN_36370.
Acylglycerone phosphate <=> O-Alkylglycerone phosphate. Acylglycerone phosphate + Long-chain alcohol <=> O-Alkylglycerone phosphate + Long-chain acid anion (R04311, EC 2.5.1.26). Catalysed by alkyldihydroxyacetonephosphate synthase: SVTN_36380.
N-Acetyl-D-glucosamine 6-phosphate <=> D-Glucosamine 6-phosphate. N-Acetyl-D-glucosamine 6-phosphate + H2O <=> D-Glucosamine 6-phosphate + Acetate (R02059, EC 3.5.1.25). Catalysed by N-acetylglucosamine-6-phosphate deacetylase: SVTN_20905.
N-Acetyl-D-glucosamine 6-phosphate <=> N-Acetylmuramic acid 6-phosphate. (R)-Lactate + N-Acetyl-D-glucosamine 6-phosphate <=> N-Acetylmuramic acid 6-phosphate + H2O (R08555, EC 4.2.1.126). Catalysed by N-acetylmuramic acid 6-phosphate etherase: SVTN_21040.
cis-4-Hydroxy-D-proline <=> 1-Pyrroline-4-hydroxy-2-carboxylate. cis-4-Hydroxy-D-proline + Oxygen <=> 1-Pyrroline-4-hydroxy-2-carboxylate + Hydrogen peroxide (R04221, EC 1.4.3.3). Catalysed by D-amino-acid oxidase: SVTN_31495, SVTN_33545.
1-Aminocyclopropane-1-carboxylate <=> 2-Oxobutanoate. 1-Aminocyclopropane-1-carboxylate + H2O <=> 2-Oxobutanoate + Ammonia (R00997, EC 3.5.99.7). Catalysed by 1-aminocyclopropane-1-carboxylate deaminase: SVTN_09145.
Lactosylceramide <=> Globotriaosylceramide. H2O + Globotriaosylceramide <=> D-Galactose + Lactosylceramide (R05961, EC 3.2.1.22). Catalysed by alpha-galactosidase: SVTN_00920, SVTN_00990, SVTN_36345.
Globotriaosylceramide <=> Globoside. H2O + Globoside <=> N-Acetyl-D-galactosamine + Globotriaosylceramide (R05963, EC 3.2.1.52). Catalysed by hexosaminidase: SVTN_13785, SVTN_14475, SVTN_23580.
GM3 <=> GM2. GM2 + H2O <=> GM3 + N-Acetyl-D-galactosamine (R06004, EC 3.2.1.52). Catalysed by hexosaminidase: SVTN_13785, SVTN_14475, SVTN_23580.
CDP-diacylglycerol <=> Phosphatidylglycerophosphate. CDP-diacylglycerol + sn-Glycerol 3-phosphate <=> CMP + Phosphatidylglycerophosphate (R01801, EC 2.7.8.5). Catalysed by CDP-diacylglycerol---glycerol-3-phosphate 3-phosphatidyltransferase: SVTN_27750.
CDP-diacylglycerol + Phosphatidylglycerol <=> Cardiolipin. Phosphatidylglycerol + CDP-diacylglycerol <=> Cardiolipin + CMP (R02030, EC 2.7.8.41). Catalysed by cardiolipin synthase (CMP-forming): SVTN_06275.
D-Glucose 6-phosphate <=> D-Glucose. ATP + D-Glucose <=> ADP + D-Glucose 6-phosphate (R00299, EC 2.7.1.2). Catalysed by glucokinase: SVTN_04935, SVTN_10335, SVTN_20910, SVTN_30500.
D-Glucose 6-phosphate <=> D-Fructose 6-phosphate (R00771, EC 5.3.1.9). Catalysed by glucose-6-phosphate isomerase: SVTN_09320.
D-Glucose 6-phosphate <=> 1D-myo-Inositol 3-phosphate (R07324, EC 5.5.1.4). Catalysed by myo-inositol-1-phosphate synthase: SVTN_19060.
D-Ornithine <=> 5-Amino-2-oxopentanoic acid. D-Ornithine + H2O + Oxygen <=> 5-Amino-2-oxopentanoic acid + Ammonia + Hydrogen peroxide (R02457, EC 1.4.3.3). Catalysed by D-amino-acid oxidase: SVTN_31495, SVTN_33545.
D-Ornithine <=> D-Arginine. D-Arginine + H2O <=> D-Ornithine + Urea (R02458, EC 3.5.3.10). Catalysed by guanidinobutyrase / D-arginase: SVTN_13670.
Lactosylceramide sulfate <=> Gangliotriaosylceramide-II3 sulfate. Gangliotriaosylceramide-II3 sulfate + H2O <=> Lactosylceramide sulfate + N-Acetyl-D-galactosamine (R12963, EC 3.2.1.52). Catalysed by hexosaminidase: SVTN_13785, SVTN_14475, SVTN_23580.
Lactosylceramide <=> Lactosylceramide sulfate. Lactosylceramide sulfate + H2O <=> Lactosylceramide + Sulfate (R12961, EC 3.1.6.8). Catalysed by arylsulfatase A: SVTN_32040.
Glutathione <=> Cys-Gly. Glutathione + H2O <=> Cys-Gly + L-Glutamate (R00494, EC 3.4.19.13). Catalysed by gamma-glutamyltranspeptidase / glutathione hydrolase: SVTN_30580.
Cys-Gly <=> Glycine + L-Cysteine. Cys-Gly + H2O <=> L-Cysteine + Glycine (R00899, EC 3.4.11.1, 3.4.11.2). Catalysed by leucyl aminopeptidase: SVTN_10595; aminopeptidase N: SVTN_09705, SVTN_13040, SVTN_13095.
Glutathione <=> (5-L-Glutamyl)-L-amino acid. Glutathione + L-Amino acid <=> Cys-Gly + (5-L-Glutamyl)-L-amino acid (R01262, EC 2.3.2.2). Catalysed by gamma-glutamyltranspeptidase / glutathione hydrolase: SVTN_30580.
R-S-Glutathione <=> R-S-Cysteinylglycine. R-S-Glutathione + H2O <=> R-S-Cysteinylglycine + L-Glutamate (R03916, EC 2.3.2.2). Catalysed by gamma-glutamyltranspeptidase / glutathione hydrolase: SVTN_30580.
R-S-Cysteinylglycine <=> S-Substituted L-cysteine. R-S-Cysteinylglycine + H2O <=> S-Substituted L-cysteine + Glycine (R04951, EC 3.4.11.1, 3.4.11.2). Catalysed by leucyl aminopeptidase: SVTN_10595; aminopeptidase N: SVTN_09705, SVTN_13040, SVTN_13095.
Glutathione disulfide <=> Glutathione. Hydrogen peroxide + 2 Glutathione <=> Glutathione disulfide + 2 H2O (R00274, EC 1.11.1.9). Catalysed by glutathione peroxidase: SVTN_05475.
L-Fucose <=> L-Fucono-1,5-lactone. L-Fucose + NAD+ <=> L-Fucono-1,5-lactone + NADH + H+ (R08926, EC 1.1.1.122). Catalysed by D-threo-aldose 1-dehydrogenase: SVTN_17910, SVTN_28455, SVTN_37155.
L-Fucono-1,5-lactone <=> L-Fuconate. L-Fucono-1,5-lactone + H2O <=> L-Fuconate (R10689, EC 3.1.1.120). Catalysed by L-fucono-1,5-lactonase: SVTN_37180.
Nitroalkane <=> Nitrite. Ethylnitronate + Oxygen + Reduced FMN <=> Acetaldehyde + Nitrite + FMN + H2O (R00025, EC 1.13.12.16). Catalysed by nitronate monooxygenase: SVTN_11575, SVTN_12615.
Peptide <=> L-Proline. Peptide + H2O <=> L-Proline + Peptide (R00135, EC 3.4.11.5). Catalysed by proline iminopeptidase: SVTN_19720.
4-Hydroxy-2-oxoglutarate <=> Glyoxylate. 4-Hydroxy-2-oxoglutarate <=> Pyruvate + Glyoxylate (R00470, EC 4.1.3.42). Catalysed by 2-dehydro-3-deoxyphosphogluconate aldolase / (4S)-4-hydroxy-2-oxoglutarate aldolase: SVTN_11200.
L-Asparagine <=> L-Aspartate. L-Asparagine + H2O <=> L-Aspartate + Ammonia (R00485, EC 3.5.1.1). Catalysed by L-asparaginase: SVTN_02510, SVTN_09710.
Nitrile <=> Ammonia. Nitrile + 2 H2O <=> Carboxylate + Ammonia (R00540, EC 3.5.5.1). Catalysed by nitrilase: SVTN_02610.
L-Asparagine <=> L-Aspartate. ATP + L-Aspartate + L-Glutamine + H2O <=> AMP + Diphosphate + L-Asparagine + L-Glutamate (R00578, EC 6.3.5.4). Catalysed by asparagine synthase (glutamine-hydrolysing): SVTN_21320, SVTN_36080.
ITP <=> IMP. ITP + H2O <=> IMP + Diphosphate (R00720, EC 3.6.1.66). Catalysed by XTP/dITP diphosphohydrolase: SVTN_14215.
ITP <=> IDP. ATP + IDP <=> ADP + ITP (R00722, EC 2.7.4.6). Catalysed by nucleoside-diphosphate kinase: SVTN_12925.
Ethanol <=> Acetaldehyde. Ethanol + NADP+ <=> Acetaldehyde + NADPH + H+ (R00746, EC 1.1.1.2). Catalysed by alcohol dehydrogenase (NADP+): SVTN_23935.
Ethanol <=> Acetaldehyde. Ethanol + NAD+ <=> Acetaldehyde + NADH + H+ (R00754, EC 1.1.1.1). Catalysed by S-(hydroxymethyl)glutathione dehydrogenase / alcohol dehydrogenase: SVTN_08075, SVTN_11240, SVTN_37385; alcohol dehydrogenase, propanol-preferring: SVTN_36135.
Dolichyl phosphate D-mannose <=> GDP-mannose + Dolichyl phosphate. GDP-mannose + Dolichyl phosphate <=> GDP + Dolichyl phosphate D-mannose (R01009, EC 2.4.1.83). Catalysed by dolichol-phosphate mannosyltransferase: SVTN_06505.
D-Ribose <=> D-Ribose 5-phosphate. ATP + D-Ribose <=> ADP + D-Ribose 5-phosphate (R01051, EC 2.7.1.15). Catalysed by ribokinase: SVTN_09845.
Butanal <=> Butanoyl-CoA. Butanal + CoA + NAD+ <=> Butanoyl-CoA + NADH + H+ (R01172, EC 1.2.1.10). Catalysed by acetaldehyde dehydrogenase: SVTN_35860.
5-Methylcytosine <=> Thymine. 5-Methylcytosine + H2O <=> Thymine + Ammonia (R01411, EC 3.5.4.1). Catalysed by cytosine/creatinine deaminase: SVTN_22560; cytosine/creatinine deaminase: SVTN_16365.
1,4-beta-D-Xylan <=> D-Xylose. D-Xylose + 1,4-beta-D-Xylan <=> 1,4-beta-D-Xylan + H2O (R01433, EC 3.2.1.37). Catalysed by xylan 1,4-beta-xylosidase: SVTN_01000, SVTN_36835.
D-Xylose <=> D-Xylulose (R01432, EC 5.3.1.5). Catalysed by xylose isomerase: SVTN_36230.
Cob(I)alamin <=> Cobamide coenzyme. ATP + Cob(I)alamin <=> Triphosphate + Cobamide coenzyme (R01492, EC 2.5.1.17). Catalysed by cob(I)alamin adenosyltransferase: SVTN_25935; cob(I)alamin adenosyltransferase: SVTN_08950.
Deoxycytidine <=> dCMP. dCMP + H2O <=> Deoxycytidine + Orthophosphate (R01664, EC 3.1.3.5). Catalysed by 5'-nucleotidase: SVTN_20425; 5'-nucleotidase: SVTN_13995; 5'-nucleotidase / UDP-sugar diphosphatase: SVTN_28510.
Pyridoxal <=> Pyridoxine. Pyridoxine + NADP+ <=> Pyridoxal + NADPH + H+ (R01708, EC 1.1.1.65). Catalysed by pyridoxine 4-dehydrogenase: SVTN_09780, SVTN_21030, SVTN_22085.
Pyridoxal <=> Pyridoxamine. Pyridoxamine + H2O + Oxygen <=> Pyridoxal + Ammonia + Hydrogen peroxide (R01710, EC 1.4.3.5). Catalysed by pyridoxamine 5'-phosphate oxidase: SVTN_16255, SVTN_21830.
